SRR9206002.asm1 (Gibbons-Lab/2021_microbiome_course_data): Reactions with no subsystem
Organism: an organism or community that the file does not name
46 reactions and 27 genes.

reaction | equation | compartment | EC | gene rule | PMID
Aryl alcohol dehydrogenase | NADH + Phenylacetaldehyde ⇌ NAD+ + Phenylethyl alcohol | cytosol | - | - | -
Phosphoadenylyl selenate reductase  thioredoxin | 3'-Phosphoadenylylselenate + Reduced thioredoxin → 2 H+ + Adenosine 3',5'-bisphosphate + Selenite + Oxidized thioredoxin | cytosol | - | k141_16_120 | -
Phosphomethylpyrimidine synthase | 5-amino-1-(5-phospho-D-ribosyl)imidazole + S-Adenosyl-L-methionine → 4-Amino-2-methyl-5-phosphomethylpyrimidine + Carbon monoxide + 5'-Deoxyadenosine + Formate + H+ + L-Methionine | cytosol | - | k141_15_62 | -
4-amino-5-hydroxymethyl-2-methylpyrimidine 5-phosphotransferase (ATP) | 4-Amino-2-methyl-5-phosphomethylpyrimidine + ATP → 2-Methyl-4-amino-5-hydroxymethylpyrimidine diphosphate + ADP + H+ | cytosol | - | - | -
Biomass reaction | 0.000223 10-Formyltetrahydrofolate + 0.513689 L-Alanine + 0.000223 S-Adenosyl-L-methionine + 0.295792 L-Arginine + 0.241055 L-Asparagine + 0.241055 L-Aspartate + 54.1248 ATP + 0.005205 Calcium + 0.005205 Chloride + 0.000576 CoA + 0.0001 Co2+ + 0.133508 CTP + 0.000709 Copper + 0.09158 L-Cysteine + 0.026166 DATP + 0.027017 DCTP + 0.027017 DGTP + 0.026166 DTTP + 0.000223 FAD + 0.006715 Fe2+ + 0.007808 Iron (Fe3+) + 0.26316 L-Glutamine + 0.26316 L-Glutamate + 0.612638 Glycine + 0.215096 GTP + 48.6015 H2O + 0.094738 L-Histidine + 0.290529 L-Isoleucine + 0.195193 Potassium + 0.450531 L-Leucine + 0.343161 L-Lysine + 0.153686 L-Methionine + 0.008675 Magnesium + 0.000223 5,10-Methylenetetrahydrofolate + 0.000691 Manganese + 0.0001 Menaquinol 8 + 0.001831 NAD+ + 0.000447 NADP+ + 0.185265 L-Phenylalanine + 0.221055 L-Proline + 0.000223 Pyridoxal 5'-phosphate + 0.000223 Riboflavin C17H20N4O6 + 0.215792 L-Serine + 0.004338 Sulfate + 0.000223 5,6,7,8-Tetrahydrofolate + 0.000223 Thiamine diphosphate + 0.253687 L-Threonine + 0.056843 L-Tryptophan + 0.137896 L-Tyrosine + 0.1 Undecaprenyl-diphospho-N-acetylmuramoyl-(N-acetylglucosamine)-L-ala-D-glu-meso-2,6-diaminopimeloyl-D-ala-D-ala + 0.144104 UTP + 0.423162 L-Valine + 0.000341 Zinc → 53.95 ADP + 53.95 H+ + 53.9457 Phosphate + 0.773903 Diphosphate | cytosol | - | - | -
Anthranilate synthase (NH3) | Chorismate + Ammonia → Anthranilate + H2O + Pyruvate | cytosol | - | k141_43_197 | -
Pyruvate acetaldehydetransferase (decarboxylating) | 2 H+ + Pyruvate + Thiamine diphosphate → 2-(alpha-Hydroxyethyl)thiamine diphosphate + CO2 | cytosol | - | k141_43_74 | -
2-aceto-2-hydroxybutanoate synthase | 2-(alpha-Hydroxyethyl)thiamine diphosphate + 2-Oxobutanoate → (S)-2-Aceto-2-hydroxybutanoate + H+ + Thiamine diphosphate | cytosol | - | k141_43_74 | -
PDC | 2-(alpha-Hydroxyethyl)thiamine diphosphate ⇌ Acetaldehyde + Thiamine diphosphate | cytosol | - | - | -
Acetolactate synthase | 2-(alpha-Hydroxyethyl)thiamine diphosphate + Pyruvate → (S)-2-Acetolactate + H+ + Thiamine diphosphate | cytosol | - | k141_43_74 | -
L-aspartate oxidase (deaminating; oxaloacetate) | L-Aspartate + H2O + O2 → Hydrogen peroxide + H+ + Ammonia + Oxaloacetate | cytosol | - | k141_22_41 | -
Catalase  periplasm | 2 Hydrogen peroxide → 2 H2O + O2 | periplasm | - | k141_15_290 | -
CTP synthase (NH3) | ATP + Ammonia + UTP → ADP + CTP + H+ + Phosphate | cytosol | - | k141_8_187 | -
Cysteine lyase (nadph) | L-Cysteine + H+ + NADPH → L-Alanine + Hydrogen sulfide + NADP+ | cytosol | - | k141_36_15 | -
FGFT | N2-Formyl-N1-(5-phospho-D-ribosyl)glycinamide + 2 H+ + 5,6,7,8-Tetrahydrofolate → N1-(5-Phospho-D-ribosyl)glycinamide + H2O + 5,10-Methenyltetrahydrofolate | cytosol | - | k141_1_3 | -
Aldose 1 epimerase | D-Galactose ⇌ Alpha D galactose | cytosol | - | k141_29_67 | -
Galactokinase | Alpha D galactose + ATP → ADP + Alpha-D-Galactose 1-phosphate + H+ | cytosol | - | k141_7_12 | -
Glutamine synthetase | ATP + L-Glutamate + Ammonia → ADP + L-Glutamine + Phosphate | cytosol | - | k141_1_27 | -
Glutamyl tRNA synthetase | ATP + L-Glutamate + TRNA (Glu) → AMP + L-Glutamyl-tRNA(Glu) + Diphosphate | cytosol | - | k141_15_107 | -
Glycine oxidase | Glycine + H2O + O2 → Glyoxylate + Hydrogen peroxide + H+ + Ammonia | cytosol | - | k141_16_144 | -
Carboxylic acid dissociation | H+ + Bicarbonate ⇌ Carbonic acid | cytosol | - | none (spontaneous) | -
Histidinol dehydrogenase | L-Histidinol + NAD+ → 2 H+ + L-Histidinal + NADH | cytosol | - | k141_43_11 | -
Histidinal dehydrogenase | H2O + L-Histidinal + NAD+ → H+ + L-Histidine + NADH | cytosol | - | k141_43_11 | -
Hydroxymethylbilane synthase | H2O + 4 Porphobilinogen → 4 H+ + Hydroxymethylbilane + 4 Ammonia | cytosol | - | k141_8_93 | -
2C-methyl-D-erythritol 2,4 cyclodiphosphate dehydratase (FRDX) | 2-C-methyl-D-erythritol 2,4-cyclodiphosphate + 2 Reduced ferredoxin + H+ → 2 Oxidized ferredoxin + 1-hydroxy-2-methyl-2-(E)-butenyl 4-diphosphate + H2O | cytosol | - | k141_29_33 | -
NADH peroxidase | Hydrogen peroxide + H+ + NADH → 2 H2O + NAD+ | cytosol | 1.11.1.1 | k141_29_53 | -
Naphthoate synthase a | H+ + O-Succinylbenzoyl-CoA → 1,4-Dihydroxy-2-naphthoyl-CoA + H2O | cytosol | - | k141_25_243 | -
Naphthoate synthase b | 1,4-Dihydroxy-2-naphthoyl-CoA + H2O → CoA + 1,4-Dihydroxy-2-naphthoate + H+ | cytosol | - | - | -
Pyrodoxine-5-phosphate synthase a | NAD+ + O-Phospho-4-hydroxy-L-threonine → 2-Amino-3-oxo-4-phosphonooxybutyrate + H+ + NADH | cytosol | - | k141_43_249 | -
Pyrodoxine-5-phosphate synthase b | 2-Amino-3-oxo-4-phosphonooxybutyrate + H+ → 3-Amino-2-oxopropyl phosphate + CO2 | cytosol | - | - | -
Pyrodoxine-5-phosphate synthase c | 3-Amino-2-oxopropyl phosphate + 1-deoxy-D-xylulose 5-phosphate ⇌ 2 H2O + H+ + Pyridoxine 5'-phosphate + Phosphate | cytosol | - | k141_17_67 | -
Prenyl transferase | Farnesyl diphosphate + 4 Isopentenyl diphosphate → All-trans-Heptaprenyl diphosphate + 4 Diphosphate | cytosol | - | k141_43_128 | -
L-threonine deaminase | L-Threonine → 2-Oxobutanoate + H+ + Ammonia | cytosol | - | k141_16_2 | -
Tryptophan synthase | C'-(3-Indolyl)-glycerol 3-phosphate → Glyceraldehyde 3-phosphate + Indole | cytosol | - | k141_43_192 and k141_43_193 | -
Tryptophan synthase | Indole + L-Serine ⇌ H2O + L-Tryptophan | cytosol | - | k141_43_192 and k141_43_193 | -
Aromatic amino acid aminotransferase phenylalanine | Indolepyruvate + L-Phenylalanine ⇌ Phenylpyruvate + L-Tryptophan | cytosol | - | k141_28_48 | -
Aromatic amino acid aminotransferase phenylalanine | 4-Methyl-2-oxopentanoate + L-Phenylalanine ⇌ L-Leucine + Phenylpyruvate | cytosol | - | k141_28_48 | -
Aromatic amino acid aminotransferase tryptophan | 4-Methyl-2-oxopentanoate + L-Tryptophan ⇌ Indolepyruvate + L-Leucine | cytosol | - | k141_28_48 | -
Aromatic amino acid aminotransferase tryptophan | (S)-3-Methyl-2-oxopentanoate + L-Tryptophan ⇌ L-Isoleucine + Indolepyruvate | cytosol | - | k141_28_48 | -
Aromatic amino acid aminotransferase phenylalanine | (S)-3-Methyl-2-oxopentanoate + L-Phenylalanine ⇌ L-Isoleucine + Phenylpyruvate | cytosol | - | k141_28_48 | -
Aromatic amino acid aminotransferase tyrosine | (S)-3-Methyl-2-oxopentanoate + L-Tyrosine ⇌ 3-(4-Hydroxyphenyl)pyruvate + L-Isoleucine | cytosol | - | k141_28_48 | -
Aromatic amino acid aminotransferase tyrosine | 4-Methyl-2-oxopentanoate + L-Tyrosine ⇌ 3-(4-Hydroxyphenyl)pyruvate + L-Leucine | cytosol | - | k141_28_48 | -
Aromatic amino acid aminotransferase tyrosine | Phenylpyruvate + L-Tyrosine ⇌ 3-(4-Hydroxyphenyl)pyruvate + L-Phenylalanine | cytosol | - | k141_28_48 | -
Aromatic amino acid aminotransferase tyrosine | Indolepyruvate + L-Tyrosine ⇌ 3-(4-Hydroxyphenyl)pyruvate + L-Tryptophan | cytosol | - | k141_28_48 | -
L-phenylalanine oxidoreductase (decarboxylating) | O2 + L-Phenylalanine → CO2 + H2O + 2 Phenylacetamide | cytosol | - | - | -
Amidase | H2O + 2 Phenylacetamide → H+ + Ammonia + Phenylacetic acid | cytosol | - | k141_15_6 | -

Genes: k141_43_74, k141_16_120, k141_15_62, k141_15_6, k141_43_197, k141_22_41, k141_15_290, k141_8_187, k141_36_15, k141_1_3, k141_7_12, k141_29_67, k141_1_27, k141_15_107, k141_16_144, k141_43_11, k141_8_93, k141_29_33, k141_29_53, k141_25_243, k141_43_249, k141_17_67, k141_43_128, k141_16_2, k141_43_192, k141_43_193, k141_28_48